GCF_019131515.1 (pascalaldo/bigg_models_data): Cysteine Metabolism
Organism: an organism or community that the file does not name
5 reactions and 14 genes.
The model file names no subsystems; reactions are grouped by the subsystem or pathway that their identifiers have in BiGG, VMH, KEGG or MetaCyc, so a group may be only a fragment of its pathway.

1. Alanyl aminopeptidase (cys-gly), EC 3.4.11.1, 3.4.11.2, 3.4.11.23, 3.4.13.-, 3.4.13.18
   Cys Gly + H2O → L-Cysteine + Glycine  (cytosol)
   Genes: CLOINNGCF_019131515_00505 or CLOINNGCF_019131515_00635 or CLOINNGCF_019131515_10420 or (CLOINNGCF_019131515_00845 and CLOINNGCF_019131515_19315)

2. Cysteine Desulfhydrase, EC 4.4.1.1, 4.4.1.28, 4.4.1.8
   L-Cysteine + H2O → Hydrogen sulfide + Ammonium + Pyruvate  (cytosol)
   Genes: CLOINNGCF_019131515_00500 or CLOINNGCF_019131515_13080 or CLOINNGCF_019131515_13555 or CLOINNGCF_019131515_21460

3. Cysteine synthase, EC 2.5.1.47, 2.5.1.65
   O-Acetyl-L-serine + Hydrogen sulfide → Acetate + L-Cysteine + H+  (cytosol)
   Genes: CLOINNGCF_019131515_08235 or CLOINNGCF_019131515_13720 or CLOINNGCF_019131515_21060

4. Cysteine desulfurase
   L-Cysteine ⇌ L-Alanine + Sulfur  (cytosol)
   Genes: CLOINNGCF_019131515_10420

5. Serine O-acetyltransferase, EC 2.3.1.30
   Acetyl-CoA + L-Serine ⇌ O-Acetyl-L-serine + Coenzyme A  (cytosol)
   Genes: CLOINNGCF_019131515_09715 or CLOINNGCF_019131515_13715